Squalene and cholesterol synthesis in Bacillus cereus BAG6O 1
Subsystem of AGORA2 Bacillus cereus BAG6O 1, a genome-scale metabolic model of Bacillus cereus BAG6O 1, version 2.01. It holds 3 reactions and 6 genes.

- (R)-5-Diphosphomevalonate + ATP → ADP + CO2 + Isopentenyl diphosphate + phosphate in the cytosol. Diphosphomevalonate Decarboxylase, Cytosol, encoded by WP_000252625.1.
- Isopentenyl diphosphate ⇌ Dimethylallyl diphosphate in the cytosol. Isopentenyl-Diphosphate D-Isomerase (EC 5.3.3.2), encoded by IEK_RS19520.
- Farnesyl diphosphate ⇌ alpha-Farnesene + Diphosphate in the cytosol. (2E,6E)-farnesyl-diphosphate diphosphate-lyase(alpha-farnesene-forming), encoded by IEK_RS12760 or IEK_RS19435 or WP_001269417.1 or WP_001269353.1.